One carbon pool by folate in an organism or community that the file does not name
Subsystem of bin15.mdl (vicru93/Community-scale-metabolic-modelling-in-AD), a genome-scale metabolic model of an organism or community that the file does not name. It holds 9 reactions and 17 genes.
The model file names no subsystems; reactions are grouped by the subsystem or pathway that their identifiers have in BiGG, VMH, KEGG or MetaCyc, so a group may be only a fragment of its pathway.

reaction | equation | compartment | EC | gene rule | PMID
rxn00910_c0: 5-methyltetrahydrofolate:NADP+ oxidoreductase | NADP + 5-Methyltetrahydrofolate <-> NADPH + H+ + 5-10-Methylenetetrahydrofolate | cytosol | 1.5.1.20 | bin15.fa_assembly.RAST.CDS.600_mRNA and bin15.fa_assembly.RAST.CDS.600 and bin15.fa_assembly.RAST.CDS.501_mRNA and bin15.fa_assembly.RAST.CDS.501 | -
rxn00907_c0: 5,10-methylenetetrahydrofolate:NADP+ oxidoreductase | NADP + 5-10-Methylenetetrahydrofolate <-> NADPH + 5-10-Methenyltetrahydrofolate | cytosol | 1.5.1.5 | bin15.fa_assembly.RAST.CDS.1410 | -
rxn01211_c0: 5,10-Methenyltetrahydrofolate 5-hydrolase(decyclizing) | H2O + 5-10-Methenyltetrahydrofolate <-> H+ + 10-Formyltetrahydrofolate | cytosol | 3.5.4.9 | bin15.fa_assembly.RAST.CDS.1410 | -
rxn03005_c0: rxn03005 | 2 H+ + Tetrahydrofolate + N-Formyl-GAR <-> H2O + 5-10-Methenyltetrahydrofolate + GAR | cytosol | 2.1.2.2 | bin15.fa_assembly.RAST.CDS.2206 and bin15.fa_assembly.RAST.CDS.846_mRNA and bin15.fa_assembly.RAST.CDS.2206_mRNA and bin15.fa_assembly.RAST.CDS.2205_mRNA and bin15.fa_assembly.RAST.CDS.846 and bin15.fa_assembly.RAST.CDS.2205 | -
rxn01652_c0: S-Aminomethyldihydrolipoylprotein:(6S)-tetrahydrofolate aminomethyltransferase (ammonia-forming) | H2O + 5-10-Methenyltetrahydrofolate <-> H+ + 5-Formyltetrahydrofolate | cytosol | 2.1.2.10 | bin15.fa_assembly.RAST.CDS.1548_mRNA and bin15.fa_assembly.RAST.CDS.1548 | -
rxn04954_c0: 5-methyltetrahydrofolate:NAD+ oxidoreductase | NAD + 5-Methyltetrahydrofolate <-> NADH + H+ + 5-10-Methylenetetrahydrofolate | cytosol | 1.5.1.20 | bin15.fa_assembly.RAST.CDS.600_mRNA and bin15.fa_assembly.RAST.CDS.600 and bin15.fa_assembly.RAST.CDS.501_mRNA and bin15.fa_assembly.RAST.CDS.501 | -
rxn00690_c0: Formate:tetrahydrofolate ligase (ADP-forming) | ATP + Formate + Tetrahydrofolate -> ADP + Phosphate + 10-Formyltetrahydrofolate | cytosol | 6.3.4.3 | bin15.fa_assembly.RAST.CDS.1125 and bin15.fa_assembly.RAST.CDS.1125_mRNA | -
rxn00686_c0: 5,6,7,8-Tetrahydrofolate:NADP+ oxidoreductase | NADP + Tetrahydrofolate <-> NADPH + H+ + Dihydrofolate | cytosol | 1.5.1.3 | bin15.fa_assembly.RAST.CDS.2325_mRNA and bin15.fa_assembly.RAST.CDS.2325 | -
rxn01602_c0: Dihydrofolate:NADP+ oxidoreductase | NADP + Dihydrofolate <-> NADPH + H+ + Folate | cytosol | 1.5.1.3 | bin15.fa_assembly.RAST.CDS.2325_mRNA and bin15.fa_assembly.RAST.CDS.2325 | -